model (nauvalrajwaa/GSMM_builder): Fatty Acid Degradation
Organism: Escherichia coli str. K-12 substr. MG1655
3 reactions and 1 gene.
The model file names no subsystems; reactions are grouped by the subsystem or pathway that their identifiers have in BiGG, VMH, KEGG or MetaCyc, so a group may be only a fragment of its pathway.

reaction | equation | compartment | EC | gene rule | PMID
ACOAD2: Acyl-CoA dehydrogenase (hexanoyl-CoA) | H+ + Trans-Hex-2-enoyl-CoA + NADH <=> Hexanoyl-CoA (n-C6:0CoA) + NAD+ | cytosol | 1.3.1.44 | fadE [b0221] | -
ACOAD3: Acyl-CoA dehydrogenase (octanoyl-CoA) | NAD+ + Octanoyl-CoA (n-C8:0CoA) <=> H+ + NADH + Trans-Oct-2-enoyl-CoA | cytosol | 1.3.99.3 | fadE [b0221] | -
ACOAD6: Acyl-CoA dehydrogenase (tetradecanoyl-CoA) | NAD+ + Tetradecanoyl-CoA (n-C14:0CoA) <=> H+ + NADH + Trans-Tetradec-2-enoyl-CoA | cytosol | 1.3.99.3 | fadE [b0221] | -